One subsystem of KBase model GCF_000195335.1, a genome-scale metabolic model of Marinithermus hydrothermalis DSM 14884: 3 reactions and 5 genes.
The model file names no subsystems; reactions are grouped by the subsystem or pathway that their identifiers have in BiGG, VMH, KEGG or MetaCyc, so a group may be only a fragment of its pathway.

- 2-Oxo-6-aminocaproate => H2O + H+ + delta1-Piperideine-2-carboxylate in the cytosol. 6-Amino-2-oxohexanoate cyclation, no gene assigned.
- L-Lysine <=> L-beta-Lysine in the cytosol. L-Lysine 2,3-aminomutase (EC 5.4.3.2), encoded by MARKY_RS01920.
- NADH + H+ + Crotonyl-CoA => NAD + Butyryl-CoA in the cytosol. Butanoyl-CoA:(acceptor) 2,3-oxidoreductase (EC 1.3.1.44, 1.3.8.1), encoded by MARKY_RS00365 and MARKY_RS06960 and MARKY_RS02660 and MARKY_RS00205.

Subsystem: Lysine degradation